KBase model GCF_000470775.1: Carotenoid biosynthesis
Organism: Leifsonia xyli subsp. cynodontis DSM 46306
3 reactions and 1 gene.
The model file names no subsystems; reactions are grouped by the subsystem or pathway that their identifiers have in BiGG, VMH, KEGG or MetaCyc, so a group may be only a fragment of its pathway.

reaction | equation | compartment | EC | gene rule | PMID
Geranylgeranyl-diphosphate:geranylgeranyl-diphosphate geranylgeranyltransferase | 2 Geranylgeranyl diphosphate → PPi + H+ + Prephytoene diphosphate | cytosol | 2.5.1.32, 2.5.1.99 | O159_RS07905 | -
prephytoene diphosphate:geranylgeranyl-diphosphate geranylgeranyltransferase | Prephytoene diphosphate → PPi + H+ + 15-cis-Phytoene | cytosol | 2.5.1.32 | O159_RS07905 | -
prephytoene diphosphate:geranylgeranyl-diphosphate geranylgeranyltransferase | Prephytoene diphosphate → PPi + H+ + Phytoene | cytosol | 2.5.1.32 | O159_RS07905 | -